A KEGG organism pathway
Organism: Brevundimonas sp. M20 (Prokaryotes > Bacteria > Alphaproteobacteria > Brevundimonas)
Genes are placed on KEGG's reference pathway by orthology. The organism may not use every step.
Only part of this genome's gene assignments is listed here.

## Reaction sequence 1 (genes listed for only part of it)
Step 1: GTP => Formamidopyrimidine nucleoside triphosphate. GTP + H2O <=> Formamidopyrimidine nucleoside triphosphate (R00428, EC 3.5.4.16). Catalysed by GTP cyclohydrolase IA: folE (FKQ52_11355), folE (FKQ52_12755).
Step 2: Formamidopyrimidine nucleoside triphosphate => 2,5-Diaminopyrimidine nucleoside triphosphate. Formamidopyrimidine nucleoside triphosphate + H2O <=> 2,5-Diaminopyrimidine nucleoside triphosphate + Formate (R05046, EC 3.5.4.16). Catalysed by GTP cyclohydrolase IA: folE.
Step 3: 2,5-Diaminopyrimidine nucleoside triphosphate <=> 2,5-Diamino-6-(5'-triphosphoryl-3',4'-trihydroxy-2'-oxopentyl)-amino-4-oxopyrimidine (R05048, EC 3.5.4.16). Catalysed by GTP cyclohydrolase IA: folE.
Step 4: 2,5-Diamino-6-(5'-triphosphoryl-3',4'-trihydroxy-2'-oxopentyl)-amino-4-oxopyrimidine => 7,8-Dihydroneopterin 3'-triphosphate. 7,8-Dihydroneopterin 3'-triphosphate + H2O <=> 2,5-Diamino-6-(5'-triphosphoryl-3',4'-trihydroxy-2'-oxopentyl)-amino-4-oxopyrimidine (R04639, EC 3.5.4.16). Catalysed by GTP cyclohydrolase IA: folE.
Step 5: 7,8-Dihydroneopterin 3'-triphosphate => 6-Carboxy-5,6,7,8-tetrahydropterin. Reaction R09959.
Step 6: 6-Carboxy-5,6,7,8-tetrahydropterin => 7-Carboxy-7-carbaguanine. 6-Carboxy-5,6,7,8-tetrahydropterin <=> 7-Carboxy-7-carbaguanine + Ammonia (R10002, EC 4.3.99.3). Catalysed by 7-carboxy-7-deazaguanine synthase: queE (FKQ52_10370).
Step 7: 7-Carboxy-7-carbaguanine => 7-Cyano-7-carbaguanine. 2 ATP + Ammonia + 7-Carboxy-7-carbaguanine <=> 2 AMP + 2 Diphosphate + 7-Cyano-7-carbaguanine (R09978, EC 6.3.4.20). Catalysed by 7-cyano-7-deazaguanine synthase: queC (FKQ52_10375).
Step 8: 7-Cyano-7-carbaguanine => 7-Aminomethyl-7-carbaguanine. 7-Aminomethyl-7-carbaguanine + 2 NADP+ <=> 7-Cyano-7-carbaguanine + 2 NADPH + 2 H+ (R07605, EC 1.7.1.13). Catalysed by 7-cyano-7-deazaguanine reductase: queF (FKQ52_06070).

## Further reactions
* 7,8-Dihydroneopterin => 6-(Hydroxymethyl)-7,8-dihydropterin. 7,8-Dihydroneopterin <=> Glycolaldehyde + 6-(Hydroxymethyl)-7,8-dihydropterin (R03504, EC 4.1.2.25). Catalysed by 7,8-dihydroneopterin aldolase/epimerase/oxygenase: folB (FKQ52_13285).
* 6-(Hydroxymethyl)-7,8-dihydropterin => 6-Hydroxymethyl-7,8-dihydropterin diphosphate. ATP + 6-(Hydroxymethyl)-7,8-dihydropterin <=> AMP + 6-Hydroxymethyl-7,8-dihydropterin diphosphate (R03503, EC 2.7.6.3). Catalysed by 2-amino-4-hydroxy-6-hydroxymethyldihydropteridine diphosphokinase: folK (FKQ52_07665).
* 6-(Hydroxymethyl)-7,8-dihydropterin => Dihydropteroate. 6-(Hydroxymethyl)-7,8-dihydropterin + 4-Aminobenzoate <=> Dihydropteroate + H2O (R03066, EC 2.5.1.15). Catalysed by dihydropteroate synthase: folP (FKQ52_13480).
* 6-Hydroxymethyl-7,8-dihydropterin diphosphate => Dihydropteroate. 6-Hydroxymethyl-7,8-dihydropterin diphosphate + 4-Aminobenzoate <=> Diphosphate + Dihydropteroate (R03067, EC 2.5.1.15). Catalysed by dihydropteroate synthase: folP.
* GTP => 2,5-Diamino-6-(5-phospho-D-ribosylamino)pyrimidin-4(3H)-one. GTP + 4 H2O <=> Formate + 2,5-Diamino-6-(5-phospho-D-ribosylamino)pyrimidin-4(3H)-one + 2 Orthophosphate (R00425, EC 3.5.4.25). Catalysed by 3,4-dihydroxy 2-butanone 4-phosphate synthase / GTP cyclohydrolase II: ribB (FKQ52_08955).
* GTP => (8S)-3',8-Cyclo-7,8-dihydroguanosine 5'-triphosphate. GTP + S-Adenosyl-L-methionine + Reduced acceptor <=> (8S)-3',8-Cyclo-7,8-dihydroguanosine 5'-triphosphate + 5'-Deoxyadenosine + L-Methionine + Acceptor (R09394, EC 4.1.99.22). Catalysed by GTP 3',8-cyclase: moaA (FKQ52_08750).
* (8S)-3',8-Cyclo-7,8-dihydroguanosine 5'-triphosphate => Precursor Z. (8S)-3',8-Cyclo-7,8-dihydroguanosine 5'-triphosphate + H2O <=> Precursor Z + Diphosphate (R11372, EC 4.6.1.17). Catalysed by cyclic pyranopterin monophosphate synthase: moaC (FKQ52_08770).
* Molybdopterin => Adenylated molybdopterin. ATP + Molybdopterin <=> Diphosphate + Adenylated molybdopterin (R09726, EC 2.7.7.75). Catalysed by molybdopterin adenylyltransferase: moaB (FKQ52_08765).
* 7,8-Dihydroneopterin => 7,8-Dihydroxanthopterin. 7,8-Dihydroneopterin + Oxygen <=> 7,8-Dihydroxanthopterin + Formate + Glycolaldehyde (R11037, EC 1.13.11.81). Catalysed by 7,8-dihydroneopterin aldolase/epimerase/oxygenase: folB.
* 7,8-Dihydroneopterin <=> 7,8-Dihydromonapterin (R11073, EC 5.1.99.8). Catalysed by 7,8-dihydroneopterin aldolase/epimerase/oxygenase: folB.

This pathway is Folate biosynthesis - Brevundimonas sp. M20.
KEGG pathway breu00790
Class: Metabolism > Metabolism of cofactors and vitamins

## Modules complete in this genome
* PreQ1 biosynthesis, GTP => 7-Aminomethyl-7-deazaguanine (M00988)
